Cardiolipin Biosynthesis CL(13:0/i-13:0/15:0/25:0) (SMP0197018, PW198711)

Organism: Homo sapiens
Category: Metabolite Pathway / Metabolic

Description:
Cardiolipin (CL) is an important component of the inner mitochondrial membrane where it constitutes about 20% of the total lipid composition. It is essential for the optimal function of numerous enzymes that are involved in mitochondrial energy metabolism (Wikipedia). Cardiolipin biosynthesis occurs mainly in the mitochondria, but there also exists an alternative synthesis route for CDP-diacylglycerol that takes place in the endoplasmic reticulum. This second route may supplement this pathway. All membrane-localized enzymes are coloured dark green in the image. First, dihydroxyacetone phosphate (or glycerone phosphate) from glycolysis is used by the cytosolic enzyme glycerol-3-phosphate dehydrogenase [NAD(+)] to synthesize sn-glycerol 3-phosphate. Second, the mitochondrial outer membrane enzyme glycerol-3-phosphate acyltransferase esterifies an acyl-group to the sn-1 position of sn-glycerol 3-phosphate to form 1-acyl-sn-glycerol 3-phosphate (lysophosphatidic acid or LPA). Third, the enzyme 1-acyl-sn-glycerol-3-phosphate acyltransferase converts LPA into phosphatidic acid (PA or 1,2-diacyl-sn-glycerol 3-phosphate) by esterifying an acyl-group to the sn-2 position of the glycerol backbone. PA is then transferred to the inner mitochondrial membrane to continue cardiolipin synthesis. Fourth, magnesium-dependent phosphatidate cytidylyltransferase catalyzes the conversion of PA into CDP-diacylglycerol. Fifth, CDP-diacylglycerol--glycerol-3-phosphate 3-phosphatidyltransferase synthesizes phosphatidylglycerophosphate (PGP). Sixth, phosphatidylglycerophosphatase and protein-tyrosine phosphatase dephosphorylates PGP to form phosphatidylglycerol (PG). Last, cardiolipin synthase catalyzes the synthesis of cardiolipin by transferring a phosphatidyl group from a second CDP-diacylglycerol to PG. It requires a divalent metal cation cofactor.

Proteins:
Glycerol-3-phosphate dehydrogenase [NAD(+)], cytoplasmic (GPD1, P21695); 1-Acyl-sn-glycerol-3-phosphate acyltransferase epsilon (AGPAT5, Q9NUQ2); Phosphatidate cytidylyltransferase 2 (CDS2, O95674); CDP-diacylglycerol--glycerol-3-phosphate 3-phosphatidyltransferase, mitochondrial (PGS1, Q32NB8); Phosphatidylglycerophosphatase and protein-tyrosine phosphatase 1 (PTPMT1, Q8WUK0); Cardiolipin synthase (CRLS1, Q9UJA2); Glycerol-3-phosphate acyltransferase

Genes in the diagram:
GPAM

Metabolites:
CDP-DG(15:0/25:0); Coenzyme A; Cytidine monophosphate; Cytidine triphosphate; Dihydroxyacetone phosphate; Glycerol 3-phosphate; Hydrogen Ion; Isotridecanoyl-CoA; NAD; NADH; PG(16:0/16:0); Phosphate; Pyrophosphate; Tridecanoyl-CoA; Water

Reactions among these elements:
1. Dihydroxyacetone phosphate + NADH => Glycerol 3-phosphate + NAD; catalyst: Glycerol-3-phosphate dehydrogenase [NAD(+)], cytoplasmic (GPD1)

References:
PMID 16678169, PMID 21173190, PMID 22409430, PMID 18238778, PMID 24549054, PMID 7772607, PMID 14702039, PMID 17974005